One subsystem of Gut microbiome atlas model msp_1038, a genome-scale metabolic model of Blautia sp. 2789STDY5608796 & sp. 2789STDY5608848 (metagenomic species pangenome msp_1038): 14 reactions.
The model file names no subsystems; reactions are grouped by the subsystem or pathway that their identifiers have in BiGG, VMH, KEGG or MetaCyc, so a group may be only a fragment of its pathway.

1. L-serine ammonia-lyase, EC 4.2.1.13, 4.3.1.15, 4.3.1.17, 4.3.1.19
   L-Serine => NH3 + Pyruvate  (cytosol)

2. ATP:L-aspartate 4-phosphotransferase, EC 2.7.2.4
   ATP + L-Aspartate + H+ <=> ADP + 4-Phospho-L-aspartate  (cytosol)

3. L-Aspartate-4-semialdehyde:NADP+ oxidoreductase (phosphorylating), EC 1.2.1.11
   NADP + Phosphate + L-Aspartate4-semialdehyde <=> NADPH + 4-Phospho-L-aspartate  (cytosol)

4. L-Cystathionine Lysteine-lyase (deaminating), EC 4.4.1.1
   H2O + Cystathionine <=> NH3 + L-Cysteine + 2-Oxobutyrate  (cytosol)

5. L-Threonine:NAD+ oxidoreductase, EC 1.1.1.103
   NADH + H+ + L-2-Amino-acetoacetate => NAD + L-Threonine  (cytosol)

6. O-Phospho-L-homoserine phospho-lyase (adding water), EC 4.2.3.1, 4.2.99.2
   H2O + O-Phospho-L-homoserine => Phosphate + H+ + L-Threonine  (cytosol)

7. 3-Phospho-D-glycerate:NAD+ 2-oxidoreductase, EC 1.1.1.95
   NADH + H+ + 3-Phosphonooxypyruvate => NAD + 3-Phosphoglycerate  (cytosol)

8. L-Serine hydro-lyase (adding indoleglycerol-phosphate), EC 4.2.1.20
   L-Serine + Indoleglycerol phosphate => H2O + L-Tryptophan + Glyceraldehyde3-phosphate  (cytosol)

9. L-Allothreonine acetaldehyde-lyase, EC 4.1.2.5
   L-Allothreonine => Glycine + Acetaldehyde  (cytosol)

10. Glycine:2-oxoglutarate aminotransferase, EC 2.6.1.4
   2-Oxoglutarate + Glycine <=> L-Glutamate + Glyoxalate  (cytosol)

11. L-2,4-diaminobutyrate:2-oxoglutarate 4-aminotransferase, EC 2.6.1.76
   L-Glutamate + L-Aspartate4-semialdehyde <=> 2-Oxoglutarate + L-2,4-Diaminobutyrate  (cytosol)

12. L-2,4-diaminobutanoate carboxy-lyase, EC 4.1.1.86
   H+ + L-2,4-Diaminobutyrate => CO2 + 1,3-Propanediamine  (cytosol)

13. L-Threonine acetaldehyde-lyase, EC 4.1.2.5
   Glycine + Acetaldehyde => L-Threonine  (cytosol)

14. CDPdiacylglycerol:L-serine 3-O-phosphatidyltransferase, EC 2.7.8.8
   L-Serine + CDP-diacylglycerol => CMP + H+ + ps_BS  (cytosol)

Subsystem: Glycine, serine and threonine metabolism